akk_GCF_018847015.1 (Zhangjyfree/fast-mic-manuscript): UDP-N-acetylmuramoyl-pentapeptide biosynthesis I (meso-diaminopimelate containing)
Organism: an organism or community that the file does not name
7 reactions and 7 genes.

1. Phosphoenolpyruvate:UDP-N-acetyl-D-glucosamine 1-carboxyvinyl-transferase (rxn00461_c0), EC 2.5.1.7
   Phosphoenolpyruvate + UDP-N-acetylglucosamine => Phosphate + UDP-N-acetylglucosamine enolpyruvate  (cytosol)
   Genes: NZ_CP072018_1_2293

2. D-AlanineD-Alanine ligase (ADP-forming) (rxn00851_c0), EC 6.3.2.4
   ATP + 2 D-Alanine => Phosphate + H+ + ADP + Ala-Ala  (cytosol)
   Genes: NZ_CP072018_1_778

3. UDP-N-acetylmuramoyl-L-alanyl-D-glutamyl-L-lysine:alanyl-D-alanine ligase (ADP-forming) (rxn03140_c0), EC 6.3.2.10
   ATP + Ala-Ala + UDP-N-acetylmuramoyl-L-alanyl-D-glutamyl-L-lysine => Phosphate + H+ + ADP + UDP-N-acetylmuramoyl-L-alanyl-D-glutamyl-L-lysyl-D-alanyl-D-alanine  (cytosol)
   Genes: NZ_CP072018_1_771

4. UDP-N-acetylmuramoyl-L-alanyl-D-glutamyl-meso-2,6-diaminoheptanedioate:D-alanyl-D-alanine ligase(ADP-forming) (rxn03164_c0), EC 6.3.2.10
   ATP + Ala-Ala + UDP-N-acetylmuramoyl-L-alanyl-D-gamma-glutamyl-meso-2-6-diaminopimelate => Phosphate + H+ + ADP + UDP-N-acetylmuramoyl-L-alanyl-D-glutamyl-6-carboxy-L-lysyl-D-alanyl- D-alanine  (cytosol)
   Genes: NZ_CP072018_1_771

5. UDP-N-acetylmuramate:L-alanine ligase (ADP-forming) (rxn02286_c0), EC 6.3.2.8
   ATP + L-Alanine + UDP-MurNAc => Phosphate + H+ + ADP + UDP-N-acetylmuramoyl-L-alanine  (cytosol)
   Genes: NZ_CP072018_1_777 or NZ_CP072018_1_803

6. UDP-N-acetylmuramoyl-L-alanine:D-glutamate ligase(ADP-forming) (rxn02008_c0), EC 6.3.2.9
   ATP + D-Glutamate + UDP-N-acetylmuramoyl-L-alanine => Phosphate + H+ + ADP + UDP-N-acetylmuramoyl-L-alanyl-D-glutamate  (cytosol)
   Genes: NZ_CP072018_1_773

7. UDP-N-acetylmuramoyl-L-alanyl-D-glutamate:(L)-meso-2,6-diaminoheptanedioate gamma-ligase (ADP-forming) (rxn02011_c0), EC 6.3.2.13
   ATP + meso-2,6-Diaminopimelate + UDP-N-acetylmuramoyl-L-alanyl-D-glutamate => Phosphate + H+ + ADP + UDP-N-acetylmuramoyl-L-alanyl-D-gamma-glutamyl-meso-2-6-diaminopimelate  (cytosol)
   Genes: NZ_CP072018_1_770